Organism: Rattus norvegicus
Category: Metabolic

Description:
A triglyceride (TG, triacylglycerol, TAG, or triacylglyceride) is an ester derived from glycerol and three fatty acids. Triglycerides are the main constituents of body fat in humans and other animals, as well as vegetable fat. They are also present in the blood to enable the bidirectional transference of adipose fat and blood glucose from the liver, and are a major component of human skin oils (Wikipedia). De novo biosynthesis of triglycerides is also known as the phosphatidic acid pathway, and it is mainly associated with the liver and adipose tissue. All membrane-localized enzymes are coloured dark green in the image. First, dihydroxyacetone phosphate (or glycerone phosphate) from glycolysis is used by the cytosolic enzyme glycerol-3-phosphate dehydrogenase [NAD(+)] to synthesize sn-glycerol 3-phosphate. Second, the mitochondrial outer membrane enzyme glycerol-3-phosphate acyltransferase esterifies an acyl-group to the sn-1 position of sn-glycerol 3-phosphate to form 1-acyl-sn-glycerol 3-phosphate (lysophosphatidic acid or LPA). The next three steps are localized to the endoplasmic reticulum membrane. The enzyme 1-acyl-sn-glycerol-3-phosphate acyltransferase converts LPA into phosphatidic acid (1,2-diacyl-sn-glycerol 3-phosphate) by esterifying an acyl-group to the sn-2 position of the glycerol backbone. Next, magnesium-dependent phosphatidate phosphatase catalyzes the conversion of phosphatidic acid into diacylglycerol. Last, the enzyme diacylglycerol O-acyltransferase synthesizes triacylglycerol from diacylglycerol and a fatty acyl-CoA.

Proteins:
Glycerol-3-phosphate dehydrogenase [NAD(+)] (Gpd1l, D3ZAP9); Glycerol-3-phosphate acyltransferase 2, mitochondrial (Gpat2, D3ZI76); 1-acylglycerol-3-phosphate O-acyltransferase 1; Lipin 2; Diacylglycerol O-acyltransferase 1 (Dgat1, Q9ERM3)

Metabolites:
Coenzyme A; DG(16:0/18:0/0:0); Dihydroxyacetone phosphate; Glycerol 3-phosphate; Hydrogen Ion; LPA(16:0/0:0); Meadoyl-CoA; NAD; NADH; PA(16:0/18:0); Palmityl-CoA; Phosphate; Stearoyl-CoA; TG(16:0/18:0/20:3(5Z,8Z,11Z)); Water

Reactions and transport:
1. NADH + Dihydroxyacetone phosphate + Hydrogen Ion => NAD + Glycerol 3-phosphate; enzyme: Glycerol-3-phosphate dehydrogenase [NAD(+)], cytoplasmic (Gpd1l)
2. Palmityl-CoA + Glycerol 3-phosphate => Coenzyme A + LPA(16:0/0:0); enzyme: Glycerol-3-phosphate acyltransferase 2, mitochondrial (Gpat2)
3. Transport: LPA(16:0/0:0) [Mitochondrial Outer Membrane] => LPA(16:0/0:0) [Endoplasmic Reticulum Membrane]
4. Stearoyl-CoA + LPA(16:0/0:0) => Coenzyme A + PA(16:0/18:0); enzyme: 1-acylglycerol-3-phosphate O-acyltransferase 1
5. Water + PA(16:0/18:0) => DG(16:0/18:0/0:0) + Phosphate; enzyme: Lipin 2
6. DG(16:0/18:0/0:0) + Meadoyl-CoA => Coenzyme A + TG(16:0/18:0/20:3(5Z,8Z,11Z)); enzyme: Diacylglycerol O-acyltransferase (Dgat1)

Linked pathways:
Glycolysis via Dihydroxyacetone phosphate

Pathway: De Novo Triacylglycerol Biosynthesis TG(16:0/18:0/20:3(5Z,8Z,11Z)) (SMP0089195, PW090215)